Transport, extracellular in an organism or community that the file does not name
Subsystem of bin53.fa_assembly.RAST.mdl (vicru93/Community-scale-metabolic-modelling-in-AD), a genome-scale metabolic model of an organism or community that the file does not name. It holds 10 reactions and 7 genes.
The model file names no subsystems; reactions are grouped by the subsystem or pathway that their identifiers have in BiGG, VMH, KEGG or MetaCyc, so a group may be only a fragment of its pathway.

- H+ [cytosol] + Na+ [extracellular space] <-> H+ [extracellular space] + Na+ [cytosol]. Proton sodium antiport, encoded by (bin53.fa_assembly.RAST.CDS.1188_mRNA and bin53.fa_assembly.RAST.CDS.627_mRNA and bin53.fa_assembly.RAST.CDS.627 and bin53.fa_assembly.RAST.CDS.1188) or (bin53.fa_assembly.RAST.CDS.2051_mRNA and bin53.fa_assembly.RAST.CDS.2051).
- H2O [cytosol] + ATP [cytosol] + Cbl [extracellular space] -> ADP [cytosol] + Phosphate [cytosol] + H+ [cytosol] + Cbl [cytosol]. Cob(1)alamin transport via ABC system (periplasm) (EC 3.6.3.33), encoded by bin53.fa_assembly.RAST.CDS.3223.
- Methanol [extracellular space] <-> Methanol [cytosol]. Methanol diffusion, no gene assigned.
- CO2 [extracellular space] <-> CO2 [cytosol]. CO2 transporter via diffusion, no gene assigned.
- H2S [cytosol] <-> H2S [extracellular space]. h2s transport (periplasm), no gene assigned.
- Sulfite [cytosol] <-> Sulfite [extracellular space]. sulfite transport via diffusion (extracellular to periplasm), no gene assigned.
- S-Adenosyl-L-methionine [extracellular space] + H+ [extracellular space] -> S-Adenosyl-L-methionine [cytosol] + H+ [cytosol]. S-adenosylmethionine permease SAM3, no gene assigned.
- 2-Oxoglutarate [extracellular space] + L-Malate [cytosol] -> 2-Oxoglutarate [cytosol] + L-Malate [extracellular space]. a-ketoglutarate/malate translocator, extracellular, no gene assigned.
- H+ [extracellular space] + Thiamin [extracellular space] -> Thiamin [cytosol] + H+ [cytosol]. Thiamine transporter, no gene assigned.
- NADP [extracellular space] -> NADP [cytosol]. NADP transporter, no gene assigned.